One subsystem of Gut microbiome atlas model msp_0043, a genome-scale metabolic model of Bacteroides coprocola (metagenomic species pangenome msp_0043): 15 reactions.
The model file names no subsystems; reactions are grouped by the subsystem or pathway that their identifiers have in BiGG, VMH, KEGG or MetaCyc, so a group may be only a fragment of its pathway.

1. hydrogen-peroxide:hydrogen-peroxide oxidoreductase, EC 1.11.1.6
   2 H2O2 => 2 H2O + O2  (cytosol)

2. 4-Hydroxy-2-oxoglutarate glyoxylate-lyase, EC 4.1.3.16, 4.1.1.3, 4.1.2.14
   4-Hydroxy-2-oxoglutarate => Pyruvate + Glyoxalate  (cytosol)

3. Glycolate:NADP+ oxidoreductase, EC 1.1.1.79, 1.1.1.26
   NADPH + Glyoxalate + H+ => NADP + Glycolate  (cytosol)

4. (S)-2-Hydroxy-acid:oxygen 2-oxidoreductase, EC 1.1.3.15
   O2 + Glycolate => H2O2 + Glyoxalate  (cytosol)

5. Glycolate:NAD+ oxidoreductase, EC 1.1.1.26, 1.1.1.29
   NADH + Glyoxalate + H+ => NAD + Glycolate  (cytosol)

6. Formate:NAD+ oxidoreductase, EC 1.2.1.2
   NAD + Formate => NADH + CO2  (cytosol)

7. glycine synthase, EC 2.1.2.10
   NAD + Glycine + Tetrahydrofolate <=> NADH + CO2 + NH3 + 5-10-Methylenetetrahydrofolate  (cytosol)

8. 2-Phosphoglycolate phosphohydrolase, EC 3.1.3.18
   H2O + 2-Phosphoglycolate => Phosphate + H+ + Glycolate  (cytosol)

9. Hydroxypyruvate ketol-isomerase, EC 5.3.1.22
   Hydroxypyruvate <=> Tartronate semialdehyde  (cytosol)

10. (R)-Glycerate:NAD+ oxidoreductase, EC 1.1.1.60
   NADH + H+ + Tartronate semialdehyde => NAD + Glycerate  (cytosol)

11. (R)-Glycerate:NADP+ oxidoreductase, EC 1.1.1.60
   NADPH + H+ + Tartronate semialdehyde => NADP + Glycerate  (cytosol)

12. Glycol:NAD+ oxidoreductase, EC 1.1.1.77
   NAD + 1,2-Ethanediol <=> NADH + H+ + Glycolaldehyde  (cytosol)

13. glycolaldehyde:NAD+ oxidoreductase, EC 1.2.1.21
   H2O + NAD + Glycolaldehyde => NADH + 2 H+ + Glycolate  (cytosol)

14. (R)-3-Hydroxybutanoyl-CoA:NADP+ oxidoreductase, EC 1.1.1.36
   NADPH + H+ + Acetoacetyl-CoA => NADP + (R)-3-Hydroxybutanoyl-CoA  (cytosol)

15. L-Glutamate:ferredoxin oxidoreductase (transaminating), EC 1.4.7.1
   2-Oxoglutarate + L-Glutamine + 2 H+ + 2 Reducedferredoxin => 2 L-Glutamate + 2 Oxidizedferredoxin  (cytosol)

Subsystem: Glyoxylate and dicarboxylate metabolism